Organism: Homo sapiens
Category: Metabolic

Summary:
A triglyceride (TG, triacylglycerol, TAG, or triacylglyceride) is an ester derived from glycerol and three fatty acids. Triglycerides are the main constituents of body fat in humans and other animals, as well as vegetable fat. They are also present in the blood to enable the bidirectional transference of adipose fat and blood glucose from the liver, and are a major component of human skin oils. (Wikipedia) De novo biosynthesis of triglycerides is also known as the phosphatidic acid pathway, and it is mainly associated with the liver and adipose tissue. All membrane-localized enzymes are coloured dark green in the image. First, dihydroxyacetone phosphate (or glycerone phosphate) from glycolysis is used by the cytosolic enzyme glycerol-3-phosphate dehydrogenase [NAD(+)] to synthesize sn-glycerol 3-phosphate. Second, the mitochondrial outer membrane enzyme glycerol-3-phosphate acyltransferase esterifies an acyl-group to the sn-1 position of sn-glycerol 3-phosphate to form 1-acyl-sn-glycerol 3-phosphate (lysophosphatidic acid or LPA). The next three steps are localized to the endoplasmic reticulum membrane. The enzyme 1-acyl-sn-glycerol-3-phosphate acyltransferase converts LPA into phosphatidic acid (1,2-diacyl-sn-glycerol 3-phosphate) by esterifying an acyl-group to the sn-2 position of the glycerol backbone. Next, magnesium-dependent phosphatidate phosphatase catalyzes the conversion of phosphatidic acid into diacylglycerol. Last, the enzyme diacylglycerol O-acyltransferase synthesizes triacylglycerol from diacylglycerol and a fatty acyl-CoA.

Proteins:
Glycerol-3-phosphate acyltransferase 1, mitochondrial (GPAM, Q9HCL2); Glycerol-3-phosphate dehydrogenase [NAD(+)], cytoplasmic (GPD1, P21695); 1-acyl-sn-glycerol-3-phosphate acyltransferase alpha (AGPAT1, Q99943); Diacylglycerol O-acyltransferase 1 (DGAT1, O75907); Phosphatidate phosphatase LPIN1 (LPIN1, Q14693)

Metabolites:
Coenzyme A; DG(15:0/18:2(9Z,12Z)/0:0); Dihydroxyacetone phosphate; Glycerol 3-phosphate; Gondoyl-CoA; Hydrogen Ion; LPA(15:0/0:0); Linoleoyl-CoA; NAD; NADH; PA(15:0/18:2(9Z,12Z)); Pentadecanoyl-CoA; Phosphate; TG(15:0/18:2(9Z,12Z)/20:1(11Z)); Water

Reactions and transport:
1. NADH + Dihydroxyacetone phosphate + Hydrogen Ion => NAD + Glycerol 3-phosphate; catalyst: Glycerol-3-phosphate dehydrogenase [NAD(+)], cytoplasmic (GPD1)
2. Pentadecanoyl-CoA + Glycerol 3-phosphate => Coenzyme A + LPA(15:0/0:0); catalyst: Glycerol-3-phosphate acyltransferase 1, mitochondrial (GPAM)
3. Linoleoyl-CoA + LPA(15:0/0:0) => Coenzyme A + PA(15:0/18:2(9Z,12Z)); catalyst: 1-acyl-sn-glycerol-3-phosphate acyltransferase alpha (AGPAT1)
4. Water + PA(15:0/18:2(9Z,12Z)) => DG(15:0/18:2(9Z,12Z)/0:0) + Phosphate; catalyst: Phosphatidate phosphatase LPIN1 (LPIN1)
5. DG(15:0/18:2(9Z,12Z)/0:0) + Gondoyl-CoA => Coenzyme A + TG(15:0/18:2(9Z,12Z)/20:1(11Z)); catalyst: Diacylglycerol O-acyltransferase 1 (DGAT1)

Linked pathways:
Glycolysis via Dihydroxyacetone phosphate

References:
PMID 18238778, PMID 21873652, PMID 16214399, PMID 8944226, PMID 24549054, PMID 7772607, PMID 14702039, PMID 17974005

Pathway: De Novo Triacylglycerol Biosynthesis TG(15:0/18:2(9Z,12Z)/20:1(11Z)) (SMP0017313, PW018188)